Sphingolipid metabolism in Saccharomyces cerevisiae S288C
Subsystem of Model Exported from COBRA Toolbox (hongzhonglu/yeast_GEM_multi_omics_analysis), a genome-scale metabolic model of Saccharomyces cerevisiae S288C. It holds 8 reactions and 3 genes.

1. 3-dehydrosphinganine reductase
   3-ketosphinganine + H+ + NADPH => NADP(+) + sphinganine  (cytoplasm)
   Genes: TSC10
   Note: model.S(602,36) curated (PR #222)

2. ceramide-1 hydroxylase (24C)
   ceramide-1 (C24) + H+ + NADPH + oxygen => ceramide-2' (C24) + H2O + NADP(+)  (cytoplasm)
   Genes: SCS7

3. ceramide-1 hydroxylase (26C)
   ceramide-1 (C26) + H+ + NADPH + oxygen => ceramide-2 (C26) + H2O + NADP(+)  (cytoplasm)
   Genes: SUR2

4. ceramide-3 synthase (26C)
   ceramide-2 (C26) + H+ + NADPH + oxygen => ceramide-3 (C26) + H2O + NADP(+)  (cytoplasm)
   Genes: SCS7

5. ceramide-4 synthase (26C)
   ceramide-3 (C26) + H+ + NADPH + oxygen => ceramide-4 (C26) + H2O + NADP(+)  (cytoplasm)
   Genes: SCS7

6. ceramide-1 hydroxylase (26C)
   ceramide-1 (C26) + H+ + NADPH + oxygen => ceramide-2' (C26) + H2O + NADP(+)  (cytoplasm)
   Genes: SCS7

7. ceramide-3 synthase (24C)
   ceramide-2 (C24) + H+ + NADPH + oxygen => ceramide-3 (C24) + H2O + NADP(+)  (cytoplasm)
   Genes: SCS7

8. ceramide-4 synthase (24C)
   ceramide-3 (C24) + H+ + NADPH + oxygen => ceramide-4 (C24) + H2O + NADP(+)  (cytoplasm)
   Genes: SCS7